One subsystem of iLB1025 (pwendering/respiration_modelling), a genome-scale metabolic model of an organism or community that the file does not name: 8 reactions and 9 genes.
The model file names no subsystems; reactions are grouped by the subsystem or pathway that their identifiers have in BiGG, VMH, KEGG or MetaCyc, so a group may be only a fragment of its pathway.

reaction | equation | compartment | EC | gene rule | PMID
IMP dehydrogenase | H2O + IMP + NAD+ -> H+ + NADH + Xanthosine 5'-phosphate | cytoplasm | 1.1.1.205 | 309068 | -
GMP synthase | ATP + NH4+ + Xanthosine 5'-phosphate -> AMP + GMP + 2 H+ + Diphosphate | cytoplasm | 6.3.5.2 | 304055 | -
Phosphoribosylaminoimidazolesuccinocarboxamide synthase | 5-Amino-1-(5-phospho-D-ribosyl)imidazole-4-carboxylate + L-Aspartate + ATP -> (S)-2-[5-Amino-1-(5-phospho-D-ribosyl)imidazole-4-carboxamido]succinate + ADP + H+ + Phosphate | cytoplasm | 6.3.3.1 | 305401 | -
Aspartate carbamoyltransferase | L-Aspartate + Carbamoyl phosphate -> N-Carbamoyl-L-aspartate + H+ + Phosphate | cytoplasm | 2.1.3.2 | 309460 | -
Adenylosuccinate synthase | L-Aspartate + GTP + IMP -> N6-(1,2-Dicarboxyethyl)-AMP + GDP + 2 H+ + Phosphate | cytoplasm | 6.3.4.4 | 309797 | -
Phosphoribosylformylglycinamidine synthase | ATP + 5'-Phosphoribosyl-N-formylglycinamide + L-Glutamine + H2O -> ADP + 2-(Formamido)-N1-(5'-phosphoribosyl)acetamidine + L-Glutamate + H+ + Phosphate | cytoplasm | 6.3.5.3 | 300908 | -
Pseudouridylate synthetase | alpha-D-Ribose 5-phosphate + Uracil <-> H2O + Pseudouridine 5'-phosphate | cytoplasm | - | 303893 or 301835 | -
Orotidine-5"-phosphate decarboxylase | H+ + Orotidine 5'-phosphate <-> CO2 + UMP | cytoplasm | 4.1.1.23 | 311838 | -

Subsystem: Purine and Pyrimidine Biosynthesis